One subsystem of . (ModelSEED/MicrobiomeNotebooks), a genome-scale metabolic model of [Clostridium] scindens ATCC 35704: 16 reactions and 18 genes.
The model file names no subsystems; reactions are grouped by the subsystem or pathway that their identifiers have in BiGG, VMH, KEGG or MetaCyc, so a group may be only a fragment of its pathway.

reaction | equation | compartment | EC | gene rule | PMID
UDPglucose 4-epimerase | UDP-glucose <=> UDP-galactose | cytosol | 5.1.3.2 | AHPNMI_00960 or AHPNMI_04120 | -
UDP-D-galactopyranose furanomutase | UDP-galactose <=> UDP-D-galacto-1,4-furanose | cytosol | 5.4.99.9 | AHPNMI_12750 | -
UDPglucose:alpha-D-galactose-1-phosphate uridylyltransferase | UDP-glucose + D-Galactose 1-phosphate <=> UDP-galactose + Glucose-1-phosphate | cytosol | 2.7.7.12 | AHPNMI_02630 and AHPNMI_02630 | -
Galactitol-1-phosphate:NAD oxidoreductase | NAD + Galactitol 1-phosphate <=> NADH + H+ + D-Tagatose 6-phosphate | cytosol | 1.1.1.-, 1.1.1.251 | AHPNMI_15850 | -
UTP:D-Tagatose 6-phosphate 1-phosphotransferase | UTP + D-Tagatose 6-phosphate => UDP + H+ + D-Tagatose 1,6-biphosphate | cytosol | 2.7.1.11 | AHPNMI_00575 or AHPNMI_01275 or AHPNMI_14285 or AHPNMI_14320 | -
ATP:D-tagatose-6-phosphate 1-phosphotransferase | ATP + D-Tagatose 6-phosphate <=> ADP + H+ + D-Tagatose 1,6-biphosphate | cytosol | 2.7.1.11, 2.7.1.144, 2.7.1.56 | AHPNMI_00575 or AHPNMI_01275 or AHPNMI_14285 or AHPNMI_14320 | -
ITP:D-Tagatose 6-phosphate 1-phosphotransferase | ITP + D-Tagatose 6-phosphate <=> H+ + IDP + D-Tagatose 1,6-biphosphate | cytosol | 2.7.1.11 | AHPNMI_00575 or AHPNMI_01275 or AHPNMI_14285 or AHPNMI_14320 | -
D-tagatose 1,6-bisphosphate D-glyceraldehyde-3-phosphate-lyase (glycerone-phosphate-forming) | D-Tagatose 1,6-biphosphate <=> Glycerone-phosphate + Glyceraldehyde3-phosphate | cytosol | 4.1.2.40 | AHPNMI_15860 | -
CTP:D-Tagatose 6-phosphate 1-phosphotransferase | CTP + D-Tagatose 6-phosphate => H+ + CDP + D-Tagatose 1,6-biphosphate | cytosol | 2.7.1.11 | AHPNMI_00575 or AHPNMI_01275 or AHPNMI_14285 or AHPNMI_14320 | -
N-Acetyl-D-galactosamine 6-phosphate amidohydrolase | H2O + N-Acetyl-D-galactosamine 6-phosphate <=> Acetate + D-Galactosamine 6-phosphate | cytosol | 3.5.1.25 | AHPNMI_04250 | -
Lactose galactohydrolase | H2O + LACT <=> Galactose + ALPHA-D-GLUCOSE | cytosol | 3.2.1.108, 3.2.1.23 | AHPNMI_04115 or AHPNMI_04125 or AHPNMI_06065 or AHPNMI_07625 or AHPNMI_12370 | -
ATP:D-galactose 1-phosphotransferase | ATP + Galactose => ADP + H+ + D-Galactose 1-phosphate | cytosol | 2.7.1.6 | AHPNMI_02625 | -
UTP:alpha-D-galactose-1-phosphate uridylyltransferase | UTP + D-Galactose 1-phosphate => PPi + UDP-galactose | cytosol | 2.7.7.10 | AHPNMI_02630 | -
ATP:D-galactose 1-phosphotransferase | ATP + alpha-D-Galactose <=> ADP + H+ + D-Galactose 1-phosphate | cytosol | 2.7.1.6 | AHPNMI_02625 | -
D-galactose 1-epimerase | Galactose <=> alpha-D-Galactose | cytosol | - | AHPNMI_11720 | -
melibiose galactohydrolase | H2O + Melibiose => D-Glucose + Galactose | cytosol | 3.2.1.22 | - | -

Genes: AHPNMI_00575, AHPNMI_01275, AHPNMI_14285, AHPNMI_14320, AHPNMI_00960, AHPNMI_04120, AHPNMI_15860, AHPNMI_12750, AHPNMI_15850, AHPNMI_02630, AHPNMI_04250, AHPNMI_02625, AHPNMI_11720, AHPNMI_04115, AHPNMI_04125, AHPNMI_06065, AHPNMI_07625, AHPNMI_12370

Subsystem: Galactose metabolism